AGORA 1.03 Pseudomonas stutzeri DSM 4166: Valine, leucine, and isoleucine metabolism
Organism: Pseudomonas stutzeri DSM 4166
39 reactions and 41 genes.

1. 3-hydroxyisobutyryl-CoA hydrolase, EC 3.1.2.4
   (S)-3-Hydroxyisobutyryl-CoA + H2O → 3-hydroxy-2-methylpropanoate + CoA + H+  (cytosol)
   Genes: (g.3863.peg.1893 or g.3863.peg.131) or (g.3863.peg.1893 or g.3863.peg.131)

2. 3 hydroxyisobutyrate dehydrogenase
   3-hydroxy-2-methylpropanoate + NAD+ → 2-methyl-3-oxopropanoate + H+ + NADH  (cytosol)
   Genes: g.3863.peg.1750 or (g.3863.peg.3269 or g.3863.peg.109 or g.3863.peg.494 or g.3863.peg.3532) or g.3863.peg.1750

3. methylmalonate-semialdehyde dehydrogenase, EC 1.2.1.27
   2-methyl-3-oxopropanoate + CoA + NAD+ → CO2 + NADH + Propanoyl-CoA  (cytosol)
   Genes: g.3863.peg.3616 or g.3863.peg.1678

4. dihydroxy-acid dehydratase (2,3-dihydroxy-3-methylbutanoate), EC 4.2.1.9
   (R)-2,3-Dihydroxy-3-methylbutanoate → 3-methyl-2-oxobutanoate + H2O  (cytosol)
   Genes: 996285.3.peg.4177

5. 3-methyl-2-oxobutanoate synthase
   3-Carboxy-3-hydroxy-4-methylpentanoate + CoA + H+ ⇌ 3-methyl-2-oxobutanoate + Acetyl-CoA + H2O  (cytosol)
   Genes: 996285.3.peg.3181 or 996285.3.peg.3405

6. Valine dehydrogenase (NAD+)
   H2O + NAD+ + L-valine ⇌ 3-methyl-2-oxobutanoate + H+ + NADH + Ammonium  (cytosol)
   Genes: g.3863.peg.4240

7. 2-oxoisovalerate dehydrogenase (acylating; 3-methyl-2-oxobutanoate), EC 1.2.1.25
   3-methyl-2-oxobutanoate + CoA + NAD+ → CO2 + isobutyryl-CoA(4-) + NADH  (cytosol)

8. acyl-CoA dehydrogenase (Isobutiryl-CoA), EC 1.3.99.2
   2 isobutyryl-CoA(4-) + O2 → 2 2-Methylprop-2-enoyl-CoA + 2 H2O  (cytosol)
   Genes: g.3863.peg.1043 or g.3863.peg.1445 or g.3863.peg.205 or g.3863.peg.501

9. 2-Methylpropanoyl-coa[c]:(acceptor) 2,3-oxidoreductase
   FAD + isobutyryl-CoA(4-) ⇌ 2-Methylprop-2-enoyl-CoA + FADH2  (cytosol)
   Genes: g.3863.peg.829

10. Valine Transaminase, EC 2.6.1.42, 2.6.1.6
   2-Oxoglutarate + L-valine ⇌ 3-methyl-2-oxobutanoate + L-glutamate(1-)  (cytosol)
   Genes: 996285.3.peg.3952

11. Isoleucine Transaminase, EC 2.6.1.42
   2-Oxoglutarate + L-isoleucine ⇌ 3-methyl-2-oxopentanoate + L-glutamate(1-)  (cytosol)
   Genes: 996285.3.peg.3952

12. ile-L[c]:nad[c]+ oxidoreductase(deaminating)
   H2O + L-isoleucine + NAD+ ⇌ 3-methyl-2-oxopentanoate + H+ + NADH + Ammonium  (cytosol)
   Genes: 996285.3.peg.814

13. 2-oxoisovalerate dehydrogenase (acylating; 3-methyl-2-oxopentanoate), EC 1.2.1, 1.2.1.25
   3-methyl-2-oxopentanoate + CoA + NAD+ → 2-methylbutanoyl-CoA(4-) + CO2 + NADH  (cytosol)

14. (S)-2-methylbutanoyl-coa[c]:acceptor 2,3-oxidoreductase
   2-methylbutanoyl-CoA(4-) + FAD ⇌ 2-methylcrotonoyl-CoA(4-) + FADH2  (cytosol)
   Genes: g.3863.peg.829

15. (S)-2-methylbutanoyl-CoA:oxygen 2,3-oxidoreductase, EC 1.3.99.2
   2 2-methylbutanoyl-CoA(4-) + O2 → 2 2-methylcrotonoyl-CoA(4-) + 2 H2O  (cytosol)
   Genes: g.3863.peg.205 or g.3863.peg.501 or g.3863.peg.1043 or g.3863.peg.1445

16. Leucine Transaminase, EC 2.6.1.42, 2.6.1.6, 2.6.1.67
   2-Oxoglutarate + L-leucine ⇌ 4-methyl-2-oxopentanoate + L-glutamate(1-)  (cytosol)
   Genes: 996285.3.peg.3952

17. L-leucine:NAD+ oxidoreductase(deaminating), EC 1.4.1.9
   H2O + L-leucine + NAD+ ⇌ 4-methyl-2-oxopentanoate + H+ + NADH + Ammonium  (cytosol)
   Genes: 996285.3.peg.814

18. 2-oxoisovalerate dehydrogenase (acylating; 4-methyl-2-oxopentaoate), EC 1.2.1, 1.2.1.25
   4-methyl-2-oxopentanoate + CoA + NAD+ ⇌ CO2 + Isovaleryl-CoA + NADH  (cytosol)

19. 3-Methylbutanoyl-CoA:(acceptor) 2,3-oxidoreductase
   FAD + Isovaleryl-CoA ⇌ 3-methylbut-2-enoyl-CoA(4-) + FADH2  (cytosol)
   Genes: g.3863.peg.1632 or g.3863.peg.2029

20. Methylcrotonyl-CoA carboxylase
   3-methylbut-2-enoyl-CoA(4-) + ATP + Bicarbonate ⇌ trans-3-methylglutaconyl-CoA(5-) + ADP + H+ + phosphate  (cytosol)
   Genes: g.3863.peg.2573 or (unknown gene and g.3863.peg.2902)

21. (S)-3-Hydroxy-3-methylglutaryl-CoA hydro-lyase
   Hydroxymethylglutaryl-CoA ⇌ trans-3-methylglutaconyl-CoA(5-) + H2O  (cytosol)
   Genes: g.3863.peg.2683 or g.3863.peg.2683

22. 3-isopropylmalate dehydrogenase (EC 1.1.1.85)
   3-Carboxy-2-hydroxy-4-methylpentanoate + NAD+ ⇌ 3-Carboxy-4-methyl-2-oxopentanoate + H+ + NADH  (cytosol)
   Genes: 996285.3.peg.1798

23. 2-Oxo-4-methyl-3-carboxypentanoate decarboxylation, EC 1.1.1.85
   3-Carboxy-4-methyl-2-oxopentanoate + H+ → 4-methyl-2-oxopentanoate + CO2  (cytosol)
   Genes: g.3863.peg.526

24. 3-isopropylmalate dehydratase, EC 4.2.1.33
   3-Carboxy-2-hydroxy-4-methylpentanoate ⇌ 2-Isopropylmaleate + H2O  (cytosol)
   Genes: 996285.3.peg.1796 or 996285.3.peg.1797

25. 2-isopropylmalate hydratase, EC 4.2.1.33
   2-Isopropylmaleate + H2O ⇌ 3-Carboxy-3-hydroxy-4-methylpentanoate  (cytosol)
   Genes: g.3863.peg.903 or g.3863.peg.795 or (g.3863.peg.795 and g.3863.peg.903)

26. ketol-acid reductoisomerase (2,3-dihydroxy-3-methylbutanoate), EC 1.1.1.383, 1.1.1.86
   (R)-2,3-Dihydroxy-3-methylbutanoate + NADP+ ⇌ (S)-2-Acetolactate + H+ + NADPH  (cytosol)
   Genes: 996285.3.peg.3424

27. 2-Acetolactate pyruvate-lyase (carboxylating), EC 2.2.1.6
   (S)-2-Acetolactate + Thiamine diphosphate ⇌ Hydroxy ethyl Thiamin diphosphate + pyruvate  (cytosol)
   Genes: 996285.3.peg.3425 or 996285.3.peg.3426

28. (S)-2-Aceto-2-hydroxybutanoate pyruvate-lyase (carboxylating)
   2-Oxobutanoate + Hydroxy ethyl Thiamin diphosphate ⇌ (S)-2-Aceto-2-hydroxybutanoate + Thiamine diphosphate  (cytosol)
   Genes: 996285.3.peg.3425 or 996285.3.peg.3426

29. (S)-2-Aceto-2-hydroxybutanoate isomerase
   (S)-2-Aceto-2-hydroxybutanoate ⇌ (R)-3-Hydroxy-3-methyl-2-oxopentanoate  (cytosol)
   Genes: g.3863.peg.2685 or g.3863.peg.2685

30. (R)-2,3-Dihydroxy-3-methylpentanoate:NADP+ oxidoreductase
   (R)-2,3-Dihydroxy-3-methylpentanoate + NADP+ ⇌ (R)-3-Hydroxy-3-methyl-2-oxopentanoate + H+ + NADPH  (cytosol)
   Genes: g.3863.peg.2685 or g.3863.peg.2685

31. ketol-acid reductoisomerase (2-Acetolactate), EC 1.1.1.86
   (S)-2-Aceto-2-hydroxybutanoate + H+ + NADPH ⇌ (R)-2,3-Dihydroxy-3-methylpentanoate + NADP+  (cytosol)
   Genes: 996285.3.peg.3424

32. Dihydroxy-acid dehydratase (2,3-dihydroxy-3-methylpentanoate), EC 4.2.1.9
   (R)-2,3-Dihydroxy-3-methylpentanoate → 3-methyl-2-oxopentanoate + H2O  (cytosol)
   Genes: 996285.3.peg.4177

33. pyruvatethiamin diphosphate acetaldehydetransferase
   H+ + pyruvate + Thiamine diphosphate → CO2 + Hydroxy ethyl Thiamin diphosphate  (cytosol)
   Genes: 996285.3.peg.3425 or 996285.3.peg.3426

34. Lipoamide synthase
   S-Acetyldihydrolipoamide + Thiamine diphosphate → Hydroxy ethyl Thiamin diphosphate + lipoamide  (cytosol)
   Genes: g.3863.peg.3964

35. (S)-2-Acetolactate isomerase
   (S)-2-Acetolactate ⇌ 2-Oxo-3-hydroxyisovalerate  (cytosol)
   Genes: g.3863.peg.2685

36. ketol-acid reductoisomerase (2,3-dihydroxy-3-methylbutanoate)
   (R)-2,3-Dihydroxy-3-methylbutanoate + NADP+ ⇌ 2-Oxo-3-hydroxyisovalerate + H+ + NADPH  (cytosol)
   Genes: 996285.3.peg.3424

37. 2-Methylacetyl-CoA thiolase, EC 2.3.1.16, 2.3.1.9
   2-methylacetoacetyl-CoA(4-) + CoA → Acetyl-CoA + Propanoyl-CoA  (cytosol)
   Genes: g.3863.peg.1899 or g.3863.peg.47 or g.3863.peg.1532

38. methylmalonate-semialdehyde dehydrogenase (malonic semialdehyde), EC 1.2.1, 1.2.1.18, 1.2.1.27
   CoA + 3-oxopropanoate + NAD+ → Acetyl-CoA + CO2 + NADH  (cytosol)
   Genes: g.3863.peg.3616 or g.3863.peg.1678 or g.3863.peg.611

39. 3-oxoacid CoA-transferase (Succinyl-CoA: acetoacetate), EC 2.8.3.5
   acetoacetate + Succinyl-CoA → Acetoacetyl-CoA + Succinate  (cytosol)
   Genes: g.3863.peg.2402